A KEGG organism pathway
Organism: Acidianus brierleyi (Prokaryotes > Archaea > Thermoproteota > Acidianus)
The steps and any description are KEGG's general ones. This genome's genes are matched to them by orthology.
Only part of this genome's gene assignments is listed here. (part 2 of 3)

[Reaction sequence 19]
Step 10: L-Histidinal <=> L-Histidine. L-Histidinal + H2O + NAD+ <=> L-Histidine + NADH + H+ (R01163, EC 1.1.1.23). Catalysed by histidinol dehydrogenase: hisD.

[Reaction sequence 20 (genes listed for only part of it)]
Step 1: Glycine <=> L-Serine. 5,10-Methylenetetrahydrofolate + Glycine + H2O <=> Tetrahydrofolate + L-Serine (R00945, EC 2.1.2.1). Catalysed by glycine hydroxymethyltransferase: DFR85_10230.
Step 2: L-Serine <=> Hydroxypyruvate. Reaction R00588.
Step 3: Hydroxypyruvate <=> D-Glycerate. D-Glycerate + NAD+ <=> Hydroxypyruvate + NADH + H+ (R01388, EC 1.1.1.26). Catalysed by glyoxylate reductase: DFR85_06265.
Step 4: D-Glycerate <=> 2-Phospho-D-glycerate. D-Glycerate + ATP <=> 2-Phospho-D-glycerate + ADP (R08572, EC 2.7.1.165). Catalysed by glycerate 2-kinase: DFR85_09105.
Step 5: 2-Phospho-D-glycerate <=> Phosphoenolpyruvate. Reaction R00658 (DFR85_10465), as in step 5 of reaction sequence 7.
Step 6: Phosphoenolpyruvate <=> Oxaloacetate. Reaction R00345 (DFR85_01220), as in step 3 of reaction sequence 18.
Step 7: Oxaloacetate <=> (S)-Malate. Reaction R00342 (DFR85_15840), as in step 10 of reaction sequence 2.
Step 8: (S)-Malate <=> L-Malyl-CoA. Reaction R01256.
Step 9: L-Malyl-CoA <=> Glyoxylate. Reaction R00473.
Step 10: Glyoxylate <=> Glycine. Reaction R00588.

[Reaction sequence 21 (genes listed for only part of it)]
Step 1: Oxaloacetate <=> Phosphoenolpyruvate. Reaction R00431 or R00726 or R00341.
Step 2: Phosphoenolpyruvate <=> 2-Phospho-D-glycerate. Reaction R00658 (DFR85_10465), as in step 5 of reaction sequence 7.
Step 3: 2-Phospho-D-glycerate <=> 3-Phospho-D-glycerate. Reaction R01518 (DFR85_01320, DFR85_07960), as in step 4 of reaction sequence 7.
Step 4: 3-Phospho-D-glycerate <=> 3-Phospho-D-glyceroyl phosphate. Reaction R01512 (pgk), as in step 3 of reaction sequence 7.
Step 5: 3-Phospho-D-glyceroyl phosphate <=> D-Glyceraldehyde 3-phosphate. Reaction R01061 or R01063.
Step 6: D-Glyceraldehyde 3-phosphate <=> Glycerone phosphate. Reaction R01015 (tpiA), as in step 1 of reaction sequence 7.
Step 7: Glycerone phosphate + D-Glyceraldehyde 3-phosphate <=> D-Fructose 1,6-bisphosphate. D-Fructose 1,6-bisphosphate <=> Glycerone phosphate + D-Glyceraldehyde 3-phosphate (R01068, EC 4.1.2.13). Catalysed by fructose 1,6-bisphosphate aldolase/phosphatase: DFR85_07450; fructose-bisphosphate aldolase, class I: DFR85_06465.
Step 8: D-Fructose 1,6-bisphosphate <=> D-Fructose 6-phosphate. D-Fructose 1,6-bisphosphate + H2O <=> D-Fructose 6-phosphate + Orthophosphate (R00762, EC 3.1.3.11). Catalysed by fructose 1,6-bisphosphate aldolase/phosphatase: DFR85_07450.

[Reaction sequence 22 (genes listed for only part of it)]
Step 1: Acetyl-CoA <=> Acetoacetyl-CoA. Reaction R00238 (DFR85_00610, DFR85_10215, DFR85_13830, DFR85_13835, DFR85_14625, DFR85_15335, DFR85_15390), as in step 16 of reaction sequence 1.
Step 2: Acetoacetyl-CoA + Acetyl-CoA <=> (S)-3-Hydroxy-3-methylglutaryl-CoA. (S)-3-Hydroxy-3-methylglutaryl-CoA + CoA <=> Acetyl-CoA + H2O + Acetoacetyl-CoA (R01978, EC 2.3.3.10). Catalysed by hydroxymethylglutaryl-CoA synthase: DFR85_10210.
Step 3: (S)-3-Hydroxy-3-methylglutaryl-CoA <=> (R)-Mevalonate. Reaction R02082.
Step 4: (R)-Mevalonate <=> (R)-5-Phosphomevalonate. ATP + (R)-Mevalonate <=> ADP + (R)-5-Phosphomevalonate (R02245, EC 2.7.1.36). Catalysed by mevalonate kinase: mvk (DFR85_09950).
Step 5: (R)-5-Phosphomevalonate <=> (R)-5-Diphosphomevalonate. ATP + (R)-5-Phosphomevalonate <=> ADP + (R)-5-Diphosphomevalonate (R03245, EC 2.7.4.2). Catalysed by phosphomevalonate kinase: DFR85_11330.
Step 6: (R)-5-Diphosphomevalonate <=> Isopentenyl diphosphate. ATP + (R)-5-Diphosphomevalonate <=> ADP + Orthophosphate + Isopentenyl diphosphate + CO2 (R01121, EC 4.1.1.33). Catalysed by diphosphomevalonate decarboxylase: mvaD (DFR85_11325).
Step 7: Isopentenyl diphosphate <=> Dimethylallyl diphosphate (R01123, EC 5.3.3.2). Catalysed by isopentenyl-diphosphate Delta-isomerase: DFR85_08935.

[Reaction sequence 23 (genes listed for only part of it)]
Step 1: UMP <=> UDP. Reaction R00158.
Step 2: UDP <=> UTP. ATP + UDP <=> ADP + UTP (R00156, EC 2.7.4.6). Catalysed by nucleoside-diphosphate kinase: DFR85_07720.
Step 3: UTP <=> CTP. ATP + UTP + Ammonia <=> ADP + Orthophosphate + CTP (R00571, EC 6.3.4.2). Catalysed by CTP synthase: DFR85_06825. Alternatively: ATP + UTP + L-Glutamine + H2O <=> ADP + Orthophosphate + CTP + L-Glutamate (R00573, EC 6.3.4.2). Catalysed by CTP synthase: DFR85_06825.
Step 4: CTP <=> CDP. ATP + CDP <=> ADP + CTP (R00570, EC 2.7.4.6). Catalysed by nucleoside-diphosphate kinase: DFR85_07720.

[Reaction sequence 24 (genes listed for only part of it)]
Step 1: L-Aspartate <=> Iminoaspartate. L-Aspartate + Oxygen <=> Iminoaspartate + Hydrogen peroxide (R00481, EC 1.4.3.16). Catalysed by L-aspartate oxidase: nadB (DFR85_00945).
Step 2: Iminoaspartate <=> Quinolinate. Quinolinate + 2 H2O + Orthophosphate <=> Iminoaspartate + Glycerone phosphate (R04292, EC 2.5.1.72). Catalysed by quinolinate synthase: nadA (DFR85_01435).
Step 3: Quinolinate <=> Nicotinate D-ribonucleotide. Reaction R03348.
Step 4: Nicotinate D-ribonucleotide <=> Deamino-NAD+. ATP + Nicotinate D-ribonucleotide <=> Diphosphate + Deamino-NAD+ (R03005, EC 2.7.7.1). Catalysed by nicotinamide-nucleotide adenylyltransferase: DFR85_13535, DFR85_14840.
Step 5: Deamino-NAD+ <=> NAD+. ATP + Deamino-NAD+ + Ammonia <=> AMP + Diphosphate + NAD+ (R00189, EC 6.3.1.5). Catalysed by NAD+ synthase: DFR85_01525.

[Reaction sequence 25 (genes listed for only part of it)]
Step 1: D-Glucose 1-phosphate <=> ADP-glucose. Reaction R00948.
Step 2: ADP-glucose <=> Amylose. ADP-glucose + Amylose <=> ADP + Amylose (R02421, EC 2.4.1.21). Catalysed by starch synthase: DFR85_01115.
Step 3: Amylose <=> Starch. Reaction R02110.
Step 4: Starch <=> Maltodextrin. Starch + n H2O <=> (n+1) Maltodextrin (R11261, EC 3.2.1.68). Catalysed by isoamylase: glgX (DFR85_11610).
Step 5: Maltodextrin <=> 1-alpha-D-[(1->4)-alpha-D-Glucosyl](n-1)-alpha-D-glucopyranoside (R01824, EC 5.4.99.15). Catalysed by (1->4)-alpha-D-glucan 1-alpha-D-glucosylmutase: treY (DFR85_11605).
Step 6: 1-alpha-D-[(1->4)-alpha-D-Glucosyl](n-1)-alpha-D-glucopyranoside <=> alpha,alpha-Trehalose. 1-alpha-D-[(1->4)-alpha-D-Glucosyl](n-1)-alpha-D-glucopyranoside + H2O <=> alpha,alpha-Trehalose + Maltodextrin (R11256, EC 3.2.1.141). Catalysed by maltooligosyltrehalose trehalohydrolase: treZ (DFR85_11615).

[Reaction sequence 26 (genes listed for only part of it)]
Step 1: UDP <=> dUDP. Reaction R02018 (DFR85_10720, DFR85_14825), as in step 7 of reaction sequence 3.
Step 2: dUDP <=> dUTP. Reaction R02331 (DFR85_07720), as in step 8 of reaction sequence 3.
Step 3: dUTP <=> dUMP. Reaction R02100.
Step 4: dUMP <=> dTMP. 5,10-Methylenetetrahydrofolate + dUMP + NADPH + H+ <=> Tetrahydrofolate + dTMP + NADP+ (R06613, EC 2.1.1.148). Catalysed by thymidylate synthase (FAD): DFR85_09710.
Step 5: dTMP <=> dTDP. Reaction R02094.
Step 6: dTDP <=> dTTP. ATP + dTDP <=> ADP + dTTP (R02093, EC 2.7.4.6). Catalysed by nucleoside-diphosphate kinase: DFR85_07720.

[Reaction sequence 27 (genes listed for only part of it)]
Step 1: Ammonia <=> L-Glutamine. ATP + L-Glutamate + Ammonia <=> ADP + Orthophosphate + L-Glutamine (R00253, EC 6.3.1.2). Catalysed by glutamine synthetase: DFR85_00905, DFR85_02815, glnA (DFR85_10055), DFR85_12500.
Step 2: L-Glutamine <=> Carbamoyl phosphate. 2 ATP + L-Glutamine + HCO3- + H2O <=> 2 ADP + Orthophosphate + L-Glutamate + Carbamoyl phosphate (R00575, EC 6.3.5.5). Catalysed by carbamoyl-phosphate synthase small subunit: carA (DFR85_09230).
Step 3: Carbamoyl phosphate <=> L-Citrulline. Carbamoyl phosphate + L-Ornithine <=> Orthophosphate + L-Citrulline (R01398, EC 2.1.3.3). Catalysed by ornithine carbamoyltransferase: argF (DFR85_10650).
Step 4: L-Citrulline <=> N-(L-Arginino)succinate. Reaction R01954.
Step 5: N-(L-Arginino)succinate <=> L-Arginine. N-(L-Arginino)succinate <=> Fumarate + L-Arginine (R01086, EC 4.3.2.1). Catalysed by argininosuccinate lyase: argH (DFR85_09235).
Step 6: L-Arginine <=> CO2 + Ammonia. Reaction R13308.

[Reaction sequence 28 (genes listed for only part of it)]
Step 1: L-Arginine <=> Agmatine. Reaction R00566.
Step 2: Agmatine <=> Putrescine. Agmatine + H2O <=> Putrescine + Urea (R01157, EC 3.5.3.11). Catalysed by agmatinase: speB (DFR85_08090).
Step 3: New starting compound: S-Adenosyl-L-methionine <=> S-Adenosylmethioninamine. S-Adenosyl-L-methionine + H+ <=> S-Adenosylmethioninamine + CO2 (R00178, EC 4.1.1.50). Catalysed by S-adenosylmethionine decarboxylase: speD (DFR85_09495), speD (DFR85_10205).
Step 4: S-Adenosylmethioninamine + Putrescine <=> Spermidine. S-Adenosylmethioninamine + Putrescine <=> 5'-Methylthioadenosine + Spermidine (R01920, EC 2.5.1.16). Catalysed by spermidine synthase: speE (DFR85_07285).

[Reaction sequence 29 (genes listed for only part of it)]
Step 1: L-Aspartate <=> 4-Phospho-L-aspartate. Reaction R00480.
Step 2: 4-Phospho-L-aspartate <=> L-Aspartate 4-semialdehyde. L-Aspartate 4-semialdehyde + Orthophosphate + NADP+ <=> 4-Phospho-L-aspartate + NADPH + H+ (R02291, EC 1.2.1.11). Catalysed by aspartate-semialdehyde dehydrogenase: asd (DFR85_10635).
Step 3: L-Aspartate 4-semialdehyde <=> L-Homoserine. Reaction R01773 or R01775.
Step 4: L-Homoserine <=> O-Phospho-L-homoserine. ATP + L-Homoserine <=> ADP + O-Phospho-L-homoserine (R01771, EC 2.7.1.39). Catalysed by homoserine kinase: DFR85_06125.
Step 5: O-Phospho-L-homoserine <=> L-Threonine. O-Phospho-L-homoserine + H2O <=> L-Threonine + Orthophosphate (R01466, EC 4.2.3.1). Catalysed by threonine synthase: DFR85_05295.

[Reaction sequence 30 (genes listed for only part of it)]
Step 1: 5-(2-Hydroxyethyl)-4-methylthiazole <=> 4-Methyl-5-(2-phosphooxyethyl)thiazole. Reaction R04448.
Step 2: New starting compound: 4-Amino-5-hydroxymethyl-2-methylpyrimidine <=> 4-Amino-2-methyl-5-(phosphooxymethyl)pyrimidine. ATP + 4-Amino-5-hydroxymethyl-2-methylpyrimidine <=> ADP + 4-Amino-2-methyl-5-(phosphooxymethyl)pyrimidine (R03471, EC 2.7.1.49). Catalysed by hydroxymethylpyrimidine kinase / phosphomethylpyrimidine kinase / thiamine-phosphate diphosphorylase: thiD.
Step 3: 4-Amino-2-methyl-5-(phosphooxymethyl)pyrimidine <=> 4-Amino-5-hydroxymethyl-2-methylpyrimidine diphosphate. Reaction R04509 (thiD), as in step 4 of reaction sequence 14.
Step 4: 4-Amino-5-hydroxymethyl-2-methylpyrimidine diphosphate + 4-Methyl-5-(2-phosphooxyethyl)thiazole <=> Thiamin monophosphate. 4-Amino-5-hydroxymethyl-2-methylpyrimidine diphosphate + 4-Methyl-5-(2-phosphooxyethyl)thiazole <=> Diphosphate + Thiamin monophosphate (R03223, EC 2.5.1.3). Catalysed by hydroxymethylpyrimidine kinase / phosphomethylpyrimidine kinase / thiamine-phosphate diphosphorylase: thiD.

[Further reactions]
* Acetoacetyl-[acp] <=> (3R)-3-Hydroxybutanoyl-[acyl-carrier protein]. (3R)-3-Hydroxybutanoyl-[acyl-carrier protein] + NADP+ <=> Acetoacetyl-[acp] + NADPH + H+ (R04533, EC 1.1.1.100). Catalysed by 3-oxoacyl-[acyl-carrier protein] reductase: DFR85_14450.
* 3-Oxohexanoyl-[acp] <=> (3R)-3-Hydroxyhexanoyl-[acyl-carrier protein]. (3R)-3-Hydroxyhexanoyl-[acyl-carrier protein] + NADP+ <=> 3-Oxohexanoyl-[acp] + NADPH + H+ (R04953, EC 1.1.1.100). Catalysed by 3-oxoacyl-[acyl-carrier protein] reductase: DFR85_14450.
* 3-Oxooctanoyl-[acp] <=> (3R)-3-Hydroxyoctanoyl-[acyl-carrier protein]. (3R)-3-Hydroxyoctanoyl-[acyl-carrier protein] + NADP+ <=> 3-Oxooctanoyl-[acp] + NADPH + H+ (R04536, EC 1.1.1.100). Catalysed by 3-oxoacyl-[acyl-carrier protein] reductase: DFR85_14450.
* 3-Oxodecanoyl-[acp] <=> (3R)-3-Hydroxydecanoyl-[acyl-carrier protein]. (3R)-3-Hydroxydecanoyl-[acyl-carrier protein] + NADP+ <=> 3-Oxodecanoyl-[acp] + NADPH (R04534, EC 1.1.1.100). Catalysed by 3-oxoacyl-[acyl-carrier protein] reductase: DFR85_14450.
* 3-Oxododecanoyl-[acp] <=> (3R)-3-Hydroxydodecanoyl-[acyl-carrier protein]. (3R)-3-Hydroxydodecanoyl-[acyl-carrier protein] + NADP+ <=> 3-Oxododecanoyl-[acp] + NADPH + H+ (R04964, EC 1.1.1.100). Catalysed by 3-oxoacyl-[acyl-carrier protein] reductase: DFR85_14450.
* 3-Oxotetradecanoyl-[acp] <=> (3R)-3-Hydroxytetradecanoyl-[acyl-carrier protein]. (3R)-3-Hydroxytetradecanoyl-[acyl-carrier protein] + NADP+ <=> 3-Oxotetradecanoyl-[acp] + NADPH + H+ (R04566, EC 1.1.1.100). Catalysed by 3-oxoacyl-[acyl-carrier protein] reductase: DFR85_14450.
* 3-Oxohexadecanoyl-[acp] <=> (3R)-3-Hydroxypalmitoyl-[acyl-carrier protein]. (3R)-3-Hydroxypalmitoyl-[acyl-carrier protein] + NADP+ <=> 3-Oxohexadecanoyl-[acp] + NADPH + H+ (R04543, EC 1.1.1.100). Catalysed by 3-oxoacyl-[acyl-carrier protein] reductase: DFR85_14450.
* Palmitoyl-CoA <=> trans-Hexadec-2-enoyl-CoA. Palmitoyl-CoA + FAD <=> trans-Hexadec-2-enoyl-CoA + FADH2 (R01279, EC 1.3.8.7). Catalysed by acyl-CoA dehydrogenase: DFR85_15720.
* trans-Hexadec-2-enoyl-CoA <=> (S)-3-Hydroxyhexadecanoyl-CoA. (S)-3-Hydroxyhexadecanoyl-CoA <=> trans-Hexadec-2-enoyl-CoA + H2O (R04738, EC 4.2.1.17). Catalysed by enoyl-CoA hydratase: DFR85_15385.
* Tetradecanoyl-CoA <=> trans-Tetradec-2-enoyl-CoA. Tetradecanoyl-CoA + FAD <=> trans-Tetradec-2-enoyl-CoA + FADH2 (R03990, EC 1.3.8.7). Catalysed by acyl-CoA dehydrogenase: DFR85_15720.
* trans-Tetradec-2-enoyl-CoA <=> (S)-3-Hydroxytetradecanoyl-CoA. (S)-3-Hydroxytetradecanoyl-CoA <=> trans-Tetradec-2-enoyl-CoA + H2O (R04740, EC 4.2.1.17). Catalysed by enoyl-CoA hydratase: DFR85_15385.
* Lauroyl-CoA <=> 2-trans-Dodecenoyl-CoA. Lauroyl-CoA + FAD <=> 2-trans-Dodecenoyl-CoA + FADH2 (R03857, EC 1.3.8.7). Catalysed by acyl-CoA dehydrogenase: DFR85_15720.
* 2-trans-Dodecenoyl-CoA <=> (S)-3-Hydroxydodecanoyl-CoA. (S)-3-Hydroxydodecanoyl-CoA <=> 2-trans-Dodecenoyl-CoA + H2O (R04170, EC 4.2.1.17). Catalysed by enoyl-CoA hydratase: DFR85_15385.
* Decanoyl-CoA <=> trans-Dec-2-enoyl-CoA. Decanoyl-CoA + FAD <=> trans-Dec-2-enoyl-CoA + FADH2 (R04754, EC 1.3.8.7). Catalysed by acyl-CoA dehydrogenase: DFR85_15720.
* trans-Dec-2-enoyl-CoA <=> (S)-Hydroxydecanoyl-CoA. (S)-Hydroxydecanoyl-CoA <=> trans-Dec-2-enoyl-CoA + H2O (R04744, EC 4.2.1.17). Catalysed by enoyl-CoA hydratase: DFR85_15385.
* Octanoyl-CoA <=> trans-Oct-2-enoyl-CoA. Octanoyl-CoA + FAD <=> trans-Oct-2-enoyl-CoA + FADH2 (R03777, EC 1.3.8.7). Catalysed by acyl-CoA dehydrogenase: DFR85_15720.
* trans-Oct-2-enoyl-CoA <=> (S)-3-Hydroxyoctanoyl-CoA. (S)-3-Hydroxyoctanoyl-CoA <=> trans-Oct-2-enoyl-CoA + H2O (R04746, EC 4.2.1.17). Catalysed by enoyl-CoA hydratase: DFR85_15385.
* Hexanoyl-CoA <=> trans-Hex-2-enoyl-CoA. Hexanoyl-CoA + FAD <=> trans-Hex-2-enoyl-CoA + FADH2 (R04751, EC 1.3.8.7). Catalysed by acyl-CoA dehydrogenase: DFR85_15720.
* trans-Hex-2-enoyl-CoA <=> (S)-Hydroxyhexanoyl-CoA. (S)-Hydroxyhexanoyl-CoA <=> trans-Hex-2-enoyl-CoA + H2O (R04749, EC 4.2.1.17). Catalysed by enoyl-CoA hydratase: DFR85_15385.
* 3-Oxohexanoyl-CoA <=> Butanoyl-CoA + Acetyl-CoA. Acetyl-CoA + Butanoyl-CoA <=> CoA + 3-Oxohexanoyl-CoA (R01177, EC 2.3.1.9). Catalysed by acetyl-CoA C-acetyltransferase: DFR85_00610, DFR85_10215, DFR85_13830, DFR85_13835, DFR85_14625, DFR85_15335, DFR85_15390.
* Butanoyl-CoA <=> Crotonoyl-CoA. Butanoyl-CoA + FAD <=> FADH2 + Crotonoyl-CoA (R01175, EC 1.3.8.7). Catalysed by acyl-CoA dehydrogenase: DFR85_15720.
* (2S)-Ethylmalonyl-CoA <=> (2R)-Ethylmalonyl-CoA (R09979, EC 5.1.99.1). Catalysed by methylmalonyl-CoA/ethylmalonyl-CoA epimerase: mce.
* D-Erythrose 4-phosphate + Glycerone phosphate <=> Sedoheptulose 1,7-bisphosphate. Sedoheptulose 1,7-bisphosphate <=> Glycerone phosphate + D-Erythrose 4-phosphate (R01829, EC 4.1.2.13). Catalysed by fructose-bisphosphate aldolase, class I: DFR85_06465.
* GTP <=> Formamidopyrimidine nucleoside triphosphate. GTP + H2O <=> Formamidopyrimidine nucleoside triphosphate (R00428, EC 3.5.4.16). Catalysed by GTP cyclohydrolase IA: folE (DFR85_10065).
* Formamidopyrimidine nucleoside triphosphate <=> 2,5-Diaminopyrimidine nucleoside triphosphate. Formamidopyrimidine nucleoside triphosphate + H2O <=> 2,5-Diaminopyrimidine nucleoside triphosphate + Formate (R05046, EC 3.5.4.16). Catalysed by GTP cyclohydrolase IA: folE.
* 2,5-Diaminopyrimidine nucleoside triphosphate <=> 2,5-Diamino-6-(5'-triphosphoryl-3',4'-trihydroxy-2'-oxopentyl)-amino-4-oxopyrimidine (R05048, EC 3.5.4.16). Catalysed by GTP cyclohydrolase IA: folE.
* 2,5-Diamino-6-(5'-triphosphoryl-3',4'-trihydroxy-2'-oxopentyl)-amino-4-oxopyrimidine <=> 7,8-Dihydroneopterin 3'-triphosphate. 7,8-Dihydroneopterin 3'-triphosphate + H2O <=> 2,5-Diamino-6-(5'-triphosphoryl-3',4'-trihydroxy-2'-oxopentyl)-amino-4-oxopyrimidine (R04639, EC 3.5.4.16). Catalysed by GTP cyclohydrolase IA: folE.
* 5'-Methylthioadenosine <=> S-Methyl-5-thio-D-ribose 1-phosphate. 5'-Methylthioadenosine + Orthophosphate <=> Adenine + S-Methyl-5-thio-D-ribose 1-phosphate (R01402, EC 2.4.2.28). Catalysed by 5'-methylthioadenosine phosphorylase: DFR85_00290.
* S-Methyl-5-thio-D-ribose 1-phosphate <=> S-Methyl-5-thio-D-ribulose 1-phosphate (R04420, EC 5.3.1.23). Catalysed by methylthioribose-1-phosphate isomerase: DFR85_12915.
* Uroporphyrinogen III <=> Precorrin 2. 2 S-Adenosyl-L-methionine + Uroporphyrinogen III <=> 2 S-Adenosyl-L-homocysteine + Precorrin 2 (R03194, EC 2.1.1.107). Catalysed by uroporphyrin-III C-methyltransferase: cobA (DFR85_00870).
* Cobalt-sirohydrochlorin <=> Cobalt-factor III. Cobalt-sirohydrochlorin + S-Adenosyl-L-methionine <=> Cobalt-factor III + S-Adenosyl-L-homocysteine (R05808, EC 2.1.1.151). Catalysed by precorrin-2/cobalt-factor-2 C20-methyltransferase: DFR85_01635.
* Cobalt-precorrin 5A <=> Cobalt-precorrin 5B. Cobalt-precorrin 5A + H2O <=> Cobalt-precorrin 5B + Acetaldehyde (R07772, EC 3.7.1.12). Catalysed by cobalt-precorrin 5A hydrolase: DFR85_08560.
* Cobalt-precorrin 5B <=> Cobalt-precorrin 6. Cobalt-precorrin 5B + S-Adenosyl-L-methionine <=> Cobalt-precorrin 6 + S-Adenosyl-L-homocysteine (R07773, EC 2.1.1.195). Catalysed by cobalt-precorrin-5B (C1)-methyltransferase: cbiD (DFR85_08610).
* Cobalt-precorrin 7 <=> Cobalt-precorrin 8. Cobalt-precorrin 7 + S-Adenosyl-L-methionine <=> Cobalt-precorrin 8 + S-Adenosyl-L-homocysteine (R07775, EC 2.1.1.289). Catalysed by cobalt-precorrin-7 (C5)-methyltransferase: cbiE (DFR85_08615).
* Cobyrinate <=> Cob(II)yrinate a,c diamide. Cobyrinate + 2 L-Glutamine + 2 ATP + 2 H2O <=> Cob(II)yrinate a,c diamide + 2 L-Glutamate + 2 ADP + 2 Orthophosphate (R05815, EC 6.3.5.11). Catalysed by cobyrinic acid a,c-diamide synthase: cobB (DFR85_07895).
* 5-Phospho-alpha-D-ribose 1-diphosphate + L-Glutamine <=> 5-Phosphoribosylamine. 5-Phosphoribosylamine + Diphosphate + L-Glutamate <=> L-Glutamine + 5-Phospho-alpha-D-ribose 1-diphosphate + H2O (R01072, EC 2.4.2.14). Catalysed by amidophosphoribosyltransferase: purF (DFR85_09270).
* 5'-Phosphoribosylglycinamide <=> 5'-Phosphoribosyl-N-formylglycinamide. Formate + ATP + 5'-Phosphoribosylglycinamide <=> ADP + Orthophosphate + 5'-Phosphoribosyl-N-formylglycinamide (R06974, EC 6.3.1.21). Catalysed by phosphoribosylglycinamide formyltransferase 2: purT (DFR85_01910).
* 5'-Phosphoribosyl-N-formylglycinamide <=> 2-(Formamido)-N1-(5'-phosphoribosyl)acetamidine. ATP + 5'-Phosphoribosyl-N-formylglycinamide + L-Glutamine + H2O <=> ADP + Orthophosphate + 2-(Formamido)-N1-(5'-phosphoribosyl)acetamidine + L-Glutamate (R04463, EC 6.3.5.3). Catalysed by phosphoribosylformylglycinamidine synthase subunit PurS: purS (DFR85_09285); phosphoribosylformylglycinamidine synthase subunit PurQ / glutaminase: purQ (DFR85_09280); phosphoribosylformylglycinamidine synthase subunit PurL: purL (DFR85_09275).
* 5-Carboxyamino-1-(5-phospho-D-ribosyl)imidazole <=> 1-(5-Phospho-D-ribosyl)-5-amino-4-imidazolecarboxylate (R07405, EC 5.4.99.18). Catalysed by 5-(carboxyamino)imidazole ribonucleotide mutase: purE (DFR85_11730).
* Pyruvate <=> (S)-2-Acetolactate. (S)-2-Acetolactate + CO2 <=> 2 Pyruvate (R00226, EC 2.2.1.6). Catalysed by acetolactate synthase I/II/III large subunit: DFR85_03345, DFR85_14405.
* (R)-2,3-Dihydroxy-3-methylbutanoate <=> 3-Methyl-2-oxobutanoic acid. (R)-2,3-Dihydroxy-3-methylbutanoate <=> 3-Methyl-2-oxobutanoic acid + H2O (R04441, EC 4.2.1.9). Catalysed by dihydroxy-acid dehydratase: ilvD (DFR85_01560).
* 2-Oxobutanoate <=> (S)-2-Aceto-2-hydroxybutanoate. Pyruvate + 2-Oxobutanoate <=> (S)-2-Aceto-2-hydroxybutanoate + CO2 (R08648, EC 2.2.1.6). Catalysed by acetolactate synthase I/II/III large subunit: DFR85_03345, DFR85_14405.
* (R)-2,3-Dihydroxy-3-methylpentanoate <=> (S)-3-Methyl-2-oxopentanoic acid. (R)-2,3-Dihydroxy-3-methylpentanoate <=> (S)-3-Methyl-2-oxopentanoic acid + H2O (R05070, EC 4.2.1.9). Catalysed by dihydroxy-acid dehydratase: ilvD.
* L-2-Aminoadipate <=> 2-Oxoadipate. L-2-Aminoadipate + 2-Oxoglutarate <=> 2-Oxoadipate + L-Glutamate (R01939, EC 2.6.1.39). Catalysed by 2-aminoadipate transaminase: DFR85_08690.
* Precorrin 2 <=> Precorrin 3A. S-Adenosyl-L-methionine + Precorrin 2 <=> S-Adenosyl-L-homocysteine + Precorrin 3A + H+ (R03948, EC 2.1.1.130). Catalysed by precorrin-2/cobalt-factor-2 C20-methyltransferase: DFR85_01635.
* Hydrogenobyrinate <=> Hydrogenobyrinate a,c diamide. Hydrogenobyrinate + 2 L-Glutamine + 2 ATP + 2 H2O <=> Hydrogenobyrinate a,c diamide + 2 Orthophosphate + 2 L-Glutamate + 2 ADP (R05224, EC 6.3.5.9). Catalysed by cobyrinic acid a,c-diamide synthase: cobB.
* Hydrogenobyrinate a,c diamide <=> Cob(II)yrinate a,c diamide. Hydrogenobyrinate a,c diamide + Cobalt ion + ATP + H2O <=> Cob(II)yrinate a,c diamide + Orthophosphate + ADP + H+ (R05227, EC 6.6.1.2). Catalysed by cobaltochelatase CobN: DFR85_08550.
* 5-Aminolevulinate <=> Porphobilinogen. 2 5-Aminolevulinate <=> Porphobilinogen + 2 H2O (R00036, EC 4.2.1.24). Catalysed by porphobilinogen synthase: hemB (DFR85_06715).
* Porphobilinogen <=> Hydroxymethylbilane. 4 Porphobilinogen + H2O <=> Hydroxymethylbilane + 4 Ammonia (R00084, EC 2.5.1.61). Catalysed by hydroxymethylbilane synthase: hemC (DFR85_06725).
* 2-Phosphoglycolate <=> Glycolate. 2-Phosphoglycolate + H2O <=> Glycolate + Orthophosphate (R01334, EC 3.1.3.18). Catalysed by phosphoglycolate phosphatase: DFR85_01465, DFR85_08745.
* Glycolate + Oxygen <=> Glyoxylate + Hydrogen peroxide (R00475, EC 1.1.3.15). Catalysed by glycolate dehydrogenase FAD-linked subunit: DFR85_02765, DFR85_11475, DFR85_14875; glycolate dehydrogenase iron-sulfur subunit: DFR85_14870.
* Glyoxylate + L-Glutamate <=> 2-Oxoglutarate + Glycine. Glycine + 2-Oxoglutarate <=> Glyoxylate + L-Glutamate (R00372, EC 2.6.1.-). Catalysed by 2-aminoadipate transaminase: DFR85_08690.
* Glyoxylate <=> Glycine. L-Alanine + Glyoxylate <=> Pyruvate + Glycine (R00369, EC 2.6.1.-). Catalysed by 2-aminoadipate transaminase: DFR85_08690.
* 3-Ketoglutaryl-[acp] methyl ester <=> 3-Hydroxyglutaryl-[acp] methyl ester. 3-Ketoglutaryl-[acp] methyl ester + NADPH + H+ <=> 3-Hydroxyglutaryl-[acp] methyl ester + NADP+ (R10116, EC 1.1.1.100). Catalysed by 3-oxoacyl-[acyl-carrier protein] reductase: DFR85_14450.
* 3-Ketopimeloyl-[acp] methyl ester <=> 3-Hydroxypimeloyl-[acp] methyl ester. 3-Ketopimeloyl-[acp] methyl ester + NADPH + H+ <=> 3-Hydroxypimeloyl-[acp] methyl ester + NADP+ (R10120, EC 1.1.1.100). Catalysed by 3-oxoacyl-[acyl-carrier protein] reductase: DFR85_14450.
* FMN <=> FAD. ATP + FMN <=> Diphosphate + FAD (R00161, EC 2.7.7.2). Catalysed by FAD synthetase: DFR85_10820.
* Adenylyl-[sulfur-carrier protein] <=> Thiocarboxy-[sulfur-carrier protein]. [Enzyme]-S-sulfanylcysteine + Adenylyl-[sulfur-carrier protein] + Reduced acceptor <=> AMP + Thiocarboxy-[sulfur-carrier protein] + [Enzyme]-cysteine + Acceptor (R07461, EC 2.8.1.4). Catalysed by tRNA uracil 4-sulfurtransferase: thiI (DFR85_02040).
* Demethylmenaquinol <=> Menaquinol. Demethylmenaquinol + S-Adenosyl-L-methionine <=> Menaquinol + S-Adenosyl-L-homocysteine (R09736, EC 2.1.1.163). Catalysed by demethylmenaquinone methyltransferase / 2-methoxy-6-polyprenyl-1,4-benzoquinol methylase: DFR85_03500, DFR85_03540.
* 4-Hydroxybenzoate + all-trans-Polyprenyl diphosphate <=> 4-Hydroxy-3-polyprenylbenzoate. all-trans-Polyprenyl diphosphate + 4-Hydroxybenzoate <=> 4-Hydroxy-3-polyprenylbenzoate + Diphosphate (R05000, EC 2.5.1.39). Catalysed by 4-hydroxybenzoate polyprenyltransferase: ubiA (DFR85_08585).
* 2-Methoxy-6-all-trans-polyprenyl-1,4-benzoquinol <=> 5-Methoxy-2-methyl-3-(all-trans-polyprenyl)benzene-1,4-diol. S-Adenosyl-L-methionine + 2-Methoxy-6-all-trans-polyprenyl-1,4-benzoquinol <=> S-Adenosyl-L-homocysteine + 5-Methoxy-2-methyl-3-(all-trans-polyprenyl)benzene-1,4-diol (R09737, EC 2.1.1.201). Catalysed by demethylmenaquinone methyltransferase / 2-methoxy-6-polyprenyl-1,4-benzoquinol methylase: DFR85_03500, DFR85_03540.
* O-Succinyl-L-homoserine <=> L-Cystathionine. O-Succinyl-L-homoserine + L-Cysteine <=> L-Cystathionine + Succinate (R03260, EC 2.5.1.48). Catalysed by cystathionine gamma-synthase: DFR85_14800.
* Adenosine-GDP-cobinamide + alpha-Ribazole <=> Cobamide coenzyme. Cobamide coenzyme + GMP <=> Adenosine-GDP-cobinamide + alpha-Ribazole (R05223, EC 2.7.8.26). Catalysed by adenosylcobinamide-GDP ribazoletransferase: cobS (DFR85_06425).
* 5-Carboxy-2-pentenoyl-CoA <=> (3S)-3-Hydroxyadipyl-CoA. 5-Carboxy-2-pentenoyl-CoA + H2O <=> (3S)-3-Hydroxyadipyl-CoA (R06942, EC 4.2.1.17). Catalysed by enoyl-CoA hydratase: DFR85_15385.
* 3,4-Dihydroxy-L-phenylalanine <=> 4,5-seco-Dopa. 3,4-Dihydroxy-L-phenylalanine + Oxygen <=> 4,5-seco-Dopa (R08836, EC 1.13.11.-). Catalysed by 4,5-DOPA dioxygenase extradiol: DFR85_14590.
* L-Formylkynurenine <=> L-Kynurenine. L-Formylkynurenine + H2O <=> Formate + L-Kynurenine (R01959, EC 3.5.1.9). Catalysed by arylformamidase: DFR85_12570, DFR85_13550.
* 3-Methylbutanoyl-CoA <=> 3-Methylcrotonyl-CoA. 3-Methylbutanoyl-CoA + FAD <=> 3-Methylcrotonyl-CoA + FADH2 (R04095, EC 1.3.8.7). Catalysed by acyl-CoA dehydrogenase: DFR85_15720.
* Coenzyme M 7-mercaptoheptanoylthreonine-phosphate heterodisulfide <=> Coenzyme B + Coenzyme M. Coenzyme B + Coenzyme M + 2 Oxidized ferredoxin <=> Coenzyme M 7-mercaptoheptanoylthreonine-phosphate heterodisulfide + 2 Reduced ferredoxin + 2 H+ (R11931, EC 1.8.7.3). Catalysed by heterodisulfide reductase subunit A2: DFR85_11435; heterodisulfide reductase subunit B2: DFR85_11430, DFR85_11450; heterodisulfide reductase subunit C2: DFR85_11425, DFR85_11445.
* Coenzyme M 7-mercaptoheptanoylthreonine-phosphate heterodisulfide <=> Coenzyme B + Coenzyme M. Coenzyme B + Coenzyme M + 2 Coenzyme F420 + 2 Reduced ferredoxin + 2 H+ <=> Coenzyme M 7-mercaptoheptanoylthreonine-phosphate heterodisulfide + 2 Reduced coenzyme F420 + 2 Oxidized ferredoxin (R11928, EC 1.8.98.4). Catalysed by heterodisulfide reductase subunit A2: DFR85_11435; heterodisulfide reductase subunit B2: DFR85_11430, DFR85_11450; heterodisulfide reductase subunit C2: DFR85_11425, DFR85_11445.
* Coenzyme M 7-mercaptoheptanoylthreonine-phosphate heterodisulfide <=> Coenzyme B + Coenzyme M. Coenzyme B + Coenzyme M + 2 Reduced ferredoxin + 2 H+ <=> Coenzyme M 7-mercaptoheptanoylthreonine-phosphate heterodisulfide + 2 Oxidized ferredoxin + 2 Hydrogen (R11943, EC 1.8.98.5). Catalysed by heterodisulfide reductase subunit A2: DFR85_11435; heterodisulfide reductase subunit B2: DFR85_11430, DFR85_11450; heterodisulfide reductase subunit C2: DFR85_11425, DFR85_11445.
* Coenzyme M 7-mercaptoheptanoylthreonine-phosphate heterodisulfide <=> Coenzyme B + Coenzyme M. Coenzyme B + Coenzyme M + 2 Reduced ferredoxin + 2 CO2 + 2 H+ <=> Coenzyme M 7-mercaptoheptanoylthreonine-phosphate heterodisulfide + 2 Oxidized ferredoxin + 2 Formate (R11944, EC 1.8.98.6). Catalysed by heterodisulfide reductase subunit A2: DFR85_11435; heterodisulfide reductase subunit B2: DFR85_11430, DFR85_11450; heterodisulfide reductase subunit C2: DFR85_11425, DFR85_11445.
* Indoleglycerol phosphate <=> Indole. Indoleglycerol phosphate <=> Indole + D-Glyceraldehyde 3-phosphate (R02340, EC 4.2.1.20). Catalysed by tryptophan synthase alpha chain: DFR85_10580; tryptophan synthase beta chain: DFR85_07335.
* 3-Methyl-2-oxobutanoic acid <=> 2-Dehydropantoate. 5,10-Methylenetetrahydrofolate + 3-Methyl-2-oxobutanoic acid + H2O <=> Tetrahydrofolate + 2-Dehydropantoate (R01226, EC 2.1.2.11). Catalysed by 3-methyl-2-oxobutanoate hydroxymethyltransferase: panB (DFR85_00710).
* D-4'-Phosphopantothenate <=> (R)-4'-Phosphopantothenoyl-L-cysteine. CTP + D-4'-Phosphopantothenate + L-Cysteine <=> CMP + Diphosphate + (R)-4'-Phosphopantothenoyl-L-cysteine (R04231, EC 6.3.2.5). Catalysed by phosphopantothenoylcysteine decarboxylase / phosphopantothenate---cysteine ligase: coaBC (DFR85_06915).
* (R)-4'-Phosphopantothenoyl-L-cysteine <=> Pantetheine 4'-phosphate. (R)-4'-Phosphopantothenoyl-L-cysteine <=> Pantetheine 4'-phosphate + CO2 (R03269, EC 4.1.1.36). Catalysed by phosphopantothenoylcysteine decarboxylase / phosphopantothenate---cysteine ligase: coaBC.
* Phosphoenolpyruvate + D-Erythrose 4-phosphate <=> 2-Dehydro-3-deoxy-D-arabino-heptonate 7-phosphate. Phosphoenolpyruvate + D-Erythrose 4-phosphate + H2O <=> 2-Dehydro-3-deoxy-D-arabino-heptonate 7-phosphate + Orthophosphate (R01826, EC 2.5.1.54). Catalysed by 3-deoxy-7-phosphoheptulonate synthase: aroF (DFR85_09815).
* 5-O-(1-Carboxyvinyl)-3-phosphoshikimate <=> Chorismate. 5-O-(1-Carboxyvinyl)-3-phosphoshikimate <=> Chorismate + Orthophosphate (R01714, EC 4.2.3.5). Catalysed by chorismate synthase: aroC (DFR85_09800).

This pathway is Metabolic pathways - Acidianus brierleyi.
KEGG pathway abri01100
